218496.4 (emmamglass/reconstructor): Fructose and mannose metabolism
Organism: Tropheryma whipplei TW08/27
4 reactions and 5 genes.
The model file names no subsystems; reactions are grouped by the subsystem or pathway that their identifiers have in BiGG, VMH, KEGG or MetaCyc, so a group may be only a fragment of its pathway.
The model names genes by KEGG entries, such as twh:TWT_017. These are probably homologs, not this organism's own genes.

1. D-Mannose 6-phosphate 1,6-phosphomutase (rxn32754_c), EC 5.4.2.8
   D-Mannose1-phosphate <=> D-mannose-6-phosphate  (cytosol)
   Genes: twh:TWT_017 or twh:TWT_127

2. D-mannose-6-phosphate aldose-ketose-isomerase (rxn32684_c), EC 5.3.1.8
   D-mannose-6-phosphate <=> 6-O-phosphonato-beta-D-fructofuranose  (cytosol)
   Genes: twh:TWT_122

3. Mannose-1-Phosphate Guanylyltransferase (rxn33633_c), EC 2.7.7.13
   GTP + D-Mannose1-phosphate => PPi + GDP-mannose  (cytosol)
   Genes: twh:TWT_356

4. D-Allose-6-Phosphate Aldose-Ketose-Isomerase (rxn08113_c), EC 5.3.1.-
   D-Allose 6-phosphate <=> Allulose 6-phosphate  (cytosol)
   Genes: tws:TW373